Valine, leucine and isoleucine biosynthesis in Gardnerella vaginalis JCP8151A
Subsystem of 1261067.4 (emmamglass/Gardnerella_Pangenome), a genome-scale metabolic model of Gardnerella vaginalis JCP8151A. It holds 3 reactions and 3 genes.
The model file names no subsystems; reactions are grouped by the subsystem or pathway that their identifiers have in BiGG, VMH, KEGG or MetaCyc, so a group may be only a fragment of its pathway.
Identifiers like gvg:HMPREF0421_20798 are KEGG genes, often of other species, which seem to stand in for this genome's matching genes.

1. Valine--Pyruvate Aminotransferase, EC 2.6.1.66
   L-Valine + Pyruvate ⇌ 3-Methyl-2-oxobutanoate + L-Alanine  (cytosol)
   Genes: gvg:HMPREF0421_20798 or gvh:HMPREF9231_0108

2. Acetolactate Synthase, EC 2.2.1.6
   Pyruvate + H+ + 2-Oxobutyrate ⇌ CO2 + 2-Aceto-2-hydroxybutanoate  (cytosol)
   Genes: gvg:HMPREF0421_20896

3. (S)-2-acetolactate pyruvate-lyase (carboxylating), EC 2.2.1.6, 4.1.3.18
   2 Pyruvate + H+ → CO2 + (2S)-2-hydroxy-2-methyl-3-oxobutanoate  (cytosol)
   Genes: gvg:HMPREF0421_20896